Pathway: Valine, leucine and isoleucine biosynthesis - Acinetobacter baumannii AB0057
KEGG pathway abn00290
Organism: Acinetobacter baumannii AB0057 (Prokaryotes > Bacteria > other Gammaproteobacteria > Acinetobacter)
Derived from the reference map by orthology, which does not show that the pathway is active here.
Class: Metabolism > Amino acid metabolism

## Valine/isoleucine biosynthesis, pyruvate => valine / 2-oxobutanoate => isoleucine (module M00019, complete in this genome)
1. Pyruvate => (S)-2-Acetolactate. (S)-2-Acetolactate + CO2 <=> 2 Pyruvate (R00226, EC 2.2.1.6). Catalysed by acetolactate synthase I/II/III large subunit: AB57_0624, AB57_1033; acetolactate synthase I/III small subunit: AB57_0625.
2. (S)-2-Acetolactate <=> 3-Hydroxy-3-methyl-2-oxobutanoic acid (R05071, EC 1.1.1.86). Catalysed by ketol-acid reductoisomerase: AB57_0626.
3. 3-Hydroxy-3-methyl-2-oxobutanoic acid <=> (R)-2,3-Dihydroxy-3-methylbutanoate. (R)-2,3-Dihydroxy-3-methylbutanoate + NADP+ <=> 3-Hydroxy-3-methyl-2-oxobutanoic acid + NADPH + H+ (R04440, EC 1.1.1.86). Catalysed by ketol-acid reductoisomerase: AB57_0626.
* Alternative to steps 2-3: (S)-2-Acetolactate => (R)-2,3-Dihydroxy-3-methylbutanoate. (R)-2,3-Dihydroxy-3-methylbutanoate + NADP+ <=> (S)-2-Acetolactate + NADPH + H+ (R04439, EC 1.1.1.86). Catalysed by ketol-acid reductoisomerase: AB57_0626.
4. (R)-2,3-Dihydroxy-3-methylbutanoate => 3-Methyl-2-oxobutanoic acid. (R)-2,3-Dihydroxy-3-methylbutanoate <=> 3-Methyl-2-oxobutanoic acid + H2O (R04441, EC 4.2.1.9). Catalysed by dihydroxy-acid dehydratase: AB57_3911.
5. 3-Methyl-2-oxobutanoic acid => L-Valine. L-Valine + 2-Oxoglutarate <=> 3-Methyl-2-oxobutanoic acid + L-Glutamate (R01214, EC 2.6.1.42). Catalysed by branched-chain amino acid aminotransferase: AB57_3409.
6. New starting compound: 2-Oxobutanoate => (S)-2-Aceto-2-hydroxybutanoate. Pyruvate + 2-Oxobutanoate <=> (S)-2-Aceto-2-hydroxybutanoate + CO2 (R08648, EC 2.2.1.6). Catalysed by acetolactate synthase I/II/III large subunit: AB57_0624, AB57_1033; acetolactate synthase I/III small subunit: AB57_0625.
7. (S)-2-Aceto-2-hydroxybutanoate <=> (R)-3-Hydroxy-3-methyl-2-oxopentanoate (R05069, EC 1.1.1.86). Catalysed by ketol-acid reductoisomerase: AB57_0626.
8. (R)-3-Hydroxy-3-methyl-2-oxopentanoate <=> (R)-2,3-Dihydroxy-3-methylpentanoate. (R)-2,3-Dihydroxy-3-methylpentanoate + NADP+ <=> (R)-3-Hydroxy-3-methyl-2-oxopentanoate + NADPH + H+ (R05068, EC 1.1.1.86). Catalysed by ketol-acid reductoisomerase: AB57_0626.
9. (R)-2,3-Dihydroxy-3-methylpentanoate => (S)-3-Methyl-2-oxopentanoic acid. (R)-2,3-Dihydroxy-3-methylpentanoate <=> (S)-3-Methyl-2-oxopentanoic acid + H2O (R05070, EC 4.2.1.9). Catalysed by dihydroxy-acid dehydratase: AB57_3911.
10. (S)-3-Methyl-2-oxopentanoic acid => L-Isoleucine. L-Isoleucine + 2-Oxoglutarate <=> (S)-3-Methyl-2-oxopentanoic acid + L-Glutamate (R02199, EC 2.6.1.42). Catalysed by branched-chain amino acid aminotransferase: AB57_3409.

## Leucine biosynthesis, 2-oxoisovalerate => 2-oxoisocaproate (module M00432, complete in this genome)
1. 3-Methyl-2-oxobutanoic acid + Acetyl-CoA => alpha-Isopropylmalate. alpha-Isopropylmalate + CoA <=> Acetyl-CoA + 3-Methyl-2-oxobutanoic acid + H2O (R01213, EC 2.3.3.13). Catalysed by 2-isopropylmalate synthase: AB57_0576.
2. alpha-Isopropylmalate <=> (2R,3S)-3-Isopropylmalate. alpha-Isopropylmalate <=> 2-Isopropylmaleate + H2O (R03968, EC 4.2.1.33). Catalysed by 3-isopropylmalate/(R)-2-methylmalate dehydratase large subunit: AB57_0494; 3-isopropylmalate/(R)-2-methylmalate dehydratase small subunit: AB57_0495. Then: (2R,3S)-3-Isopropylmalate <=> 2-Isopropylmaleate + H2O (R04001, EC 4.2.1.33). Catalysed by 3-isopropylmalate/(R)-2-methylmalate dehydratase large subunit: AB57_0494; 3-isopropylmalate/(R)-2-methylmalate dehydratase small subunit: AB57_0495.
3. (2R,3S)-3-Isopropylmalate => 4-Methyl-2-oxopentanoate. (2R,3S)-3-Isopropylmalate + NAD+ <=> (2S)-2-Isopropyl-3-oxosuccinate + NADH + H+ (R04426, EC 1.1.1.85). Catalysed by 3-isopropylmalate dehydrogenase: AB57_0497. Then: 4-Methyl-2-oxopentanoate + CO2 <=> (2S)-2-Isopropyl-3-oxosuccinate (R01652). Non-enzymatic.

## Isoleucine biosynthesis, pyruvate => 2-oxobutanoate (module M00535, partly present)
1. Pyruvate => (R)-2-Methylmalate. Reaction R07399. No gene is listed for this step.
2. (R)-2-Methylmalate => 2-Methylmaleate. (R)-2-Methylmalate <=> 2-Methylmaleate + H2O (R03896, EC 4.2.1.35). Catalysed by 3-isopropylmalate/(R)-2-methylmalate dehydratase large subunit: AB57_0494; 3-isopropylmalate/(R)-2-methylmalate dehydratase small subunit: AB57_0495.
3. 2-Methylmaleate => D-erythro-3-Methylmalate. 2-Methylmaleate + H2O <=> D-erythro-3-Methylmalate (R03898, EC 4.2.1.35). Catalysed by 3-isopropylmalate/(R)-2-methylmalate dehydratase large subunit: AB57_0494; 3-isopropylmalate/(R)-2-methylmalate dehydratase small subunit: AB57_0495.
4. D-erythro-3-Methylmalate => 2-Oxobutanoate. 2-Oxobutanoate + CO2 + NADH + H+ <=> D-erythro-3-Methylmalate + NAD+ (R00994, EC 1.1.1.85). Catalysed by 3-isopropylmalate dehydrogenase: AB57_0497.

## Further reactions
* L-Threonine => 2-Oxobutanoate. L-Threonine <=> 2-Oxobutanoate + Ammonia (R00996, EC 4.3.1.19). Catalysed by threonine dehydratase: AB57_2252, AB57_3292.
* 3-Methyl-2-oxobutanoic acid <=> L-Valine. L-Valine + Pyruvate <=> 3-Methyl-2-oxobutanoic acid + L-Alanine (R01215, EC 2.6.1.66). Catalysed by alanine-synthesizing transaminase: AB57_1699.
* L-Leucine <=> 4-Methyl-2-oxopentanoate. L-Leucine + 2-Oxoglutarate <=> 4-Methyl-2-oxopentanoate + L-Glutamate (R01090, EC 2.6.1.42). Catalysed by branched-chain amino acid aminotransferase: AB57_3409.

## Compounds on the reference map, across all species
Pyruvate; Acetyl-CoA; 2-Oxobutanoate; L-Leucine; 3-Methyl-2-oxobutanoic acid; L-Valine; L-Threonine; 4-Methyl-2-oxopentanoate; L-Isoleucine; (S)-3-Methyl-2-oxopentanoic acid; 2-Methylmaleate; alpha-Isopropylmalate; (R)-2-Methylmalate; 2-Isopropylmaleate; 3-Hydroxy-3-methyl-2-oxobutanoic acid; (2S)-2-Isopropyl-3-oxosuccinate; (R)-2,3-Dihydroxy-3-methylbutanoate; (2R,3S)-3-Isopropylmalate; (S)-2-Aceto-2-hydroxybutanoate; (R)-2,3-Dihydroxy-3-methylpentanoate; (S)-2-Acetolactate; D-erythro-3-Methylmalate; (R)-3-Hydroxy-3-methyl-2-oxopentanoate

## Modules complete in this genome
* Valine/isoleucine biosynthesis, pyruvate => valine / 2-oxobutanoate => isoleucine (M00019)
* Isoleucine biosynthesis, threonine => 2-oxobutanoate => isoleucine (M00570)
* Leucine biosynthesis, 2-oxoisovalerate => 2-oxoisocaproate (M00432)

## Related pathways
* Glycine, serine and threonine metabolism; Valine, leucine and isoleucine degradation; Pyruvate metabolism
